One subsystem of SRR9206022.asm1 (Gibbons-Lab/2021_microbiome_course_data), a genome-scale metabolic model of an organism or community that the file does not name: 10 reactions and 8 genes.
The model file names no subsystems; reactions are grouped by the subsystem or pathway that their identifiers have in BiGG, VMH, KEGG or MetaCyc, so a group may be only a fragment of its pathway.

1. Aldehyde dehydrogenase  aminoacetaldehyde  NAD
   Aminoacetaldehyde C2H5NO + H2O + NAD+ => Glycine + 2 H+ + NADH  (cytosol)
   MetaNetX MNXR95752

2. Arabinose reductase, EC 1.1.1.2, 1.1.1.21
   L-Arabinose + H+ + NADPH <=> L Arabinitol + NADP+  (cytosol)
   Genes: k141_301_27
   MetaNetX MNXR95911

3. Galactarate dehydratase, EC 4.2.1.42
   D Galactarate => 5 Dehydro 4 deoxy D glucarate + H2O  (cytosol)
   Genes: k141_117_49
   Rhea 16005, 16006; KEGG R05608; MetaNetX MNXR99955

4. 5 dehydro 4 deoxyglucarate aldolase, EC 4.1.2.20
   5 Dehydro 4 deoxy D glucarate => 2 Hydroxy 3 oxopropanoate + Pyruvate  (cytosol)
   Rhea 27726, 27727; KEGG R02754; MetaNetX MNXR100219

5. 2 hydroxy 3 oxopropionate reductase  NAD, EC 1.1.1.60
   (R)-Glycerate + NAD+ <=> 2 Hydroxy 3 oxopropanoate + H+ + NADH  (cytosol)
   Rhea 18845, 18846; KEGG R01745; MetaNetX MNXR100682

6. Glyoxalate carboligase, EC 4.1.1.47
   2 Glyoxylate + H+ => 2 Hydroxy 3 oxopropanoate + CO2  (cytosol)
   Genes: k141_30_35
   Rhea 10136, 10137; KEGG R00013; MetaNetX MNXR100303

7. Inositol catabolic reactions  lumped
   2-Inosose + ATP => ADP + Dihydroxyacetone phosphate + 2 H+ + Malonate semialdehyde  (cytosol)
   Genes: k141_30_35 and k141_655_40 and k141_970_11
   MetaNetX MNXR100843

8. Alpha N arabinofuranosidase
   Alpha L Arabinan + 3 H2O => 3 L-Arabinose  (extracellular space)
   Genes: k141_65_5
   MetaNetX MNXR100955

9. B phosphoglucomutase, EC 5.4.2.6
   Beta D glucose 6 phosphate <=> Beta D Glucose 1 phosphate  (cytosol)
   Genes: k141_946_78
   Rhea 20113, 20114; KEGG R02728; MetaNetX MNXR102549

10. Succinate dehydrogenase
   FADH2 [cytosol] + 2 H+ [extracellular space] + Menaquinone 7 [cytosol] => FAD [cytosol] + 2 H+ [cytosol] + Menaquinol 7 [cytosol]
   Genes: k141_979_128
   MetaNetX MNXR104631

Genes: k141_301_27, k141_117_49, k141_30_35, k141_655_40, k141_970_11, k141_65_5, k141_946_78, k141_979_128

Subsystem: Carbohydrates and related molecules